One subsystem of allOutput (diCenzo-GC/S_meliloti_pSymA_swapping), a genome-scale metabolic model of an organism or community that the file does not name: 7 reactions and 7 genes.
The model file names no subsystems; reactions are grouped by the subsystem or pathway that their identifiers have in BiGG, VMH, KEGG or MetaCyc, so a group may be only a fragment of its pathway.

- H+ + Glyceraldehyde3-phosphate + Pyruvate => CO2 + 1-deoxy-D-xylulose5-phosphate in the cytosol. 1-Deoxy-D-xylulose-5-phosphate pyruvate-lyase (carboxylating) (EC 2.2.1.7), encoded by smc00972.
- Glycine => 3 H+ + Iminoglycine in the cytosol. glycine oxidase (EC 1.4.3.19), encoded by smb20877 or smb20616.
- ATP + Toxopyrimidine <=> ADP + 4-Amino-5-phosphomethyl-2-methylpyrimidine in the cytosol. ATP:4-amino-5-hydroxymethyl-2-methylpyrimidine 5-phosphotransferase (EC 2.7.1.49), encoded by smb20962.
- ATP + 4-Amino-5-phosphomethyl-2-methylpyrimidine <=> ADP + 4-Amino-2-methyl-5-diphosphomethylpyrimidine in the cytosol. ATP:4-amino-2-methyl-5-phosphomethylpyrimidine phosphotransferase (EC 2.7.4.7), encoded by smb20962.
- H+ + 4-Methyl-5--2-phosphoethyl-thiazole + 4-Amino-2-methyl-5-diphosphomethylpyrimidine <=> PPi + Thiamine phosphate in the cytosol. 2-Methyl-4-amino-5-hydroxymethylpyrimidine-diphosphate:4-methyl-5- (EC 2.5.1.3), encoded by smc03996 or smb20618.
- ATP + Thiamine phosphate => ADP + TPP in the cytosol. ATP:thiamin-phosphate phosphotransferase (EC 2.7.4.16), encoded by unknown gene.
- ATP + Thiamin <=> AMP + TPP in the cytosol. ATP:thiamin pyrophosphotransferase (EC 2.7.6.2), encoded by smc03867.

Genes: smc00972, smb20877, smb20616, smb20962, smc03996, smb20618, smc03867

Subsystem: Thiamine metabolism